One subsystem of mbry_add_from_modelseed_4.xml_gapfill_model (xinlia/BuildGEM), a genome-scale metabolic model of an organism or community that the file does not name: 12 reactions.
The model file names no subsystems; reactions are grouped by the subsystem or pathway that their identifiers have in BiGG, VMH, KEGG or MetaCyc, so a group may be only a fragment of its pathway.

1. Methane,NADH:oxygen oxidoreductase (hydroxylating), EC 1.14.13.25
   Methane + NADH + O2 + H+ -> Methanol + H2O + NAD  (cytosol)
   Rhea 13640; KEGG R01142; MetaNetX MNXR106837

2. methanol:ferricytochrome-c oxidoreductase, EC 1.1.2.7
   2 Cytochrome c3+ + Methanol -> Formaldehyde + 2 H+ + 2 Cytochrome c2+  (cytosol)
   Rhea 51011; KEGG R01146; MetaNetX MNXR142595, MNXR106841

3. rxn07847, EC 4.2.1.147, 4.3.-.-
   Formaldehyde + H4MPT -> H2O + 5,10-Methylenetetrahydromethanopterin  (cytosol)
   Rhea 24679, 24681; KEGG R08058; MetaNetX MNXR140734, MNXR142287

4. rxn07848, EC 1.5.1.-
   5,10-Methylenetetrahydromethanopterin + NADP -> NADPH + 5,10-Methenyltetrahydromethanopterin  (cytosol)
   KEGG R08059; MetaNetX MNXR111640

5. 5,10-Methenyltetrahydromethanopterin 10-hydrolase (decyclizing), EC 3.5.4.27
   5,10-Methenyltetrahydromethanopterin + H2O <-> 5-Formyl-H4MPT + H+  (cytosol)
   Rhea 19056; KEGG R03464; MetaNetX MNXR141997, MNXR108189

6. methane,quinol:oxygen oxidoreductase, EC 1.14.18.3
   Reduced quinone + O2 + Methane -> C15602 + H2O + Methanol  (cytosol)
   Rhea 30358; KEGG R09518; MetaNetX MNXR139711

7. Formylmethanofuran:5,6,7,8-tetrahydromethanopterin 5-formyltransferase, EC 2.3.1.101
   Formylmethanofuran + H4MPT + H+ -> Methanofuran + 5-Formyl-H4MPT  (cytosol)
   Rhea 18064; KEGG R03390; MetaNetX MNXR141991, MNXR139190

8. rxn07849, EC 1.2.99.5
   H2O + Formylmethanofuran -> Formate + Methanofuran  (cytosol)
   Rhea 24689; KEGG R08060; MetaNetX MNXR139584

9. Formylmethanofuran:(acceptor) oxidoreductase, EC 1.2.99.5
   H2O + Formylmethanofuran + A -> CO2 + Methanofuran + AH2  (cytosol)
   KEGG R03015; MetaNetX MNXR139164, MNXR142187

10. 5,10-methylenetetrahydromethanopterin:glycine hydroxymethyltransferase, EC 2.1.2.1, 2.1.2.-
   L-Serine + H4MPT -> H2O + Glycine + 5,10-Methylenetetrahydromethanopterin  (cytosol)
   KEGG R09099; MetaNetX MNXR112540, MNXR141007

11. ATP:D-fructose-6-phosphate 1-phosphotransferase, EC 2.7.1.11
   ATP + D-fructose-6-phosphate -> D-fructose-1,6-bisphosphate + ADP + H+  (cytosol)
   Rhea 16112; KEGG R00756; MetaNetX MNXR138694

12. D-fructose-1,6-bisphosphate D-glyceraldehyde-3-phosphate-lyase (glycerone-phosphate-forming), EC 4.1.2.13
   D-fructose-1,6-bisphosphate <-> Glycerone-phosphate + Glyceraldehyde3-phosphate  (cytosol)
   Rhea 14732; KEGG R01068; MetaNetX MNXR99459

Subsystem: Methane metabolism